One subsystem of M_xanthus_V4_efflux_P_B_subtilis (BondonMickael/M_xanthus-E_coli-Predation), a genome-scale metabolic model of an organism or community that the file does not name: 7 reactions and 10 genes.
The model file names no subsystems; reactions are grouped by the subsystem or pathway that their identifiers have in BiGG, VMH, KEGG or MetaCyc, so a group may be only a fragment of its pathway.

1. succinate dehyrdogenase
   FADH2 + Ubiquinone-8 → FAD + H+ + Ubiquinol-8  (cytosol)
   Genes: MXAN_1072 and MXAN_5224 and MXAN_5222 and MXAN_3539 and MXAN_3540
   MetaNetX MNXR104630

2. quinone reductase [c], EC 1.6.5.2, 1.6.5.3
   2-Demethylmenaquinone 8 + H+ + NADH → 2-Demethylmenaquinol 8 + NAD  (cytosol)
   Genes: MXAN_1442 and MXAN_0385
   MetaNetX MNXR101876

3. NAD(P) transhydrogenase (periplasm), EC 1.6.1.1
   2 H+ [extracellular space] + NADH [cytosol] + NADP [cytosol] → 2 H+ [cytosol] + NAD [cytosol] + NADPH [cytosol]
   Genes: MXAN_2411
   Rhea 11695; MetaNetX MNXR104805

4. hydrogenase (ubiquinone-8: 2 protons) (periplasm), EC 1.18.99.1
   H2 [cytosol] + 2 H+ [cytosol] + Ubiquinone-8 [cytosol] → 2 H+ [extracellular space] + Ubiquinol-8 [cytosol]
   Genes: MXAN_6913
   MetaNetX MNXR100753

5. Nitrate reductase (Ubiquinol-8) (periplasm), EC 1.7.99.4
   2 H+ [cytosol] + Nitrate [cytosol] + Ubiquinol-8 [cytosol] ⇌ H2O [cytosol] + 2 H+ [extracellular space] + Nitrite [cytosol] + Ubiquinone-8 [cytosol]
   Genes: MXAN_5559
   MetaNetX MNXR101986

6. NADH dehydrogenase (menaquinone-8 & 0 protons), EC 1.6.5.3
   H+ + Menaquinone 8 + NADH → Menaquinol 8 + NAD  (cytosol)
   Genes: MXAN_1442 and MXAN_0385
   MetaNetX MNXR101863

7. Nitrate reductase (Menaquinol-8) (periplasm)
   2 H+ [cytosol] + Menaquinol 8 [cytosol] + Nitrate [cytosol] → H2O [cytosol] + 2 H+ [extracellular space] + Menaquinone 8 [cytosol] + Nitrite [cytosol]
   Genes: MXAN_5559
   MetaNetX MNXR101988

Genes: MXAN_1072, MXAN_5224, MXAN_5222, MXAN_3539, MXAN_3540, MXAN_1442, MXAN_0385, MXAN_2411, MXAN_6913, MXAN_5559

Subsystem: Oxidative Phosphorylation